Cardiolipin Biosynthesis CL(8:0/17:0/i-19:0/i-24:0) (SMP0302187)

Organism: Mus musculus
Category: Metabolite Pathway / Metabolic

Reactions among these elements
1. Dihydroxyacetone phosphate + NADH => Glycerol 3-phosphate + NAD; enzyme: Glycerol-3-phosphate dehydrogenase [NAD(+)], cytoplasmic (Gpd1)
2. Octanoyl-CoA + Glycerol 3-phosphate => Coenzyme A + LysoPA(8:0/0:0); enzyme: Glycerol-3-phosphate acyltransferase (Gpam)
3. LysoPA(8:0/0:0) + Heptadecanoyl-CoA => Coenzyme A + PA(8:0/17:0); enzyme: 1-Acyl-sn-glycerol-3-phosphate acyltransferase epsilon

Proteins
Glycerol-3-phosphate dehydrogenase [NAD(+)], cytoplasmic (Gpd1, P13707); Glycerol-3-phosphate dehydrogenase [NAD(+)], cytoplasmic (Gpd1, Q5DTS5); 1-Acyl-sn-glycerol-3-phosphate acyltransferase epsilon (Agpat5, Q9D1E8); 1-acyl-sn-glycerol-3-phosphate acyltransferase epsilon (Agpat5, Q8CGN6); Phosphatidate cytidylyltransferase 2 (Cds2, Q99L43); Phosphatidate cytidylyltransferase 2 (Cds2, Q6NSU1); CDP-diacylglycerol--glycerol-3-phosphate 3-phosphatidyltransferase, mitochondrial (Pgs1, Q8BHF7); CDP-diacylglycerol--glycerol-3-phosphate 3-phosphatidyltransferase, mitochondrial (Pgs1, Q8R4R7); Phosphatidylglycerophosphatase and protein-tyrosine phosphatase 1 (Ptpmt1, Q66GT5); Phosphatidylglycerophosphatase and protein-tyrosine phosphatase 1 (Ptpmt1, Q9D622); Glycerol-3-phosphate acyltransferase; Cardiolipin synthase

Genes in the diagram
Gpam, Crls1

Metabolites
CDP-DG(i-19:0/i-24:0); Coenzyme A; Cytidine monophosphate; Cytidine triphosphate; Dihydroxyacetone phosphate; Glycerol 3-phosphate; Heptadecanoyl-CoA; Hydrogen Ion; LysoPA(8:0/0:0); NAD; NADH; Octanoyl-CoA; PA(8:0/17:0); PG(16:0/16:0); Phosphate; Pyrophosphate; Water

Description
Cardiolipin (CL) is an important component of the inner mitochondrial membrane where it constitutes about 20% of the total lipid composition. It is essential for the optimal function of numerous enzymes that are involved in mitochondrial energy metabolism (Wikipedia). Cardiolipin biosynthesis occurs mainly in the mitochondria, but there also exists an alternative synthesis route for CDP-diacylglycerol that takes place in the endoplasmic reticulum. This second route may supplement this pathway. All membrane-localized enzymes are coloured dark green in the image. First, dihydroxyacetone phosphate (or glycerone phosphate) from glycolysis is used by the cytosolic enzyme glycerol-3-phosphate dehydrogenase [NAD(+)] to synthesize sn-glycerol 3-phosphate. Second, the mitochondrial outer membrane enzyme glycerol-3-phosphate acyltransferase esterifies an acyl-group to the sn-1 position of sn-glycerol 3-phosphate to form 1-acyl-sn-glycerol 3-phosphate (lysophosphatidic acid or LPA). Third, the enzyme 1-acyl-sn-glycerol-3-phosphate acyltransferase converts LPA into phosphatidic acid (PA or 1,2-diacyl-sn-glycerol 3-phosphate) by esterifying an acyl-group to the sn-2 position of the glycerol backbone. PA is then transferred to the inner mitochondrial membrane to continue cardiolipin synthesis. Fourth, magnesium-dependent phosphatidate cytidylyltransferase catalyzes the conversion of PA into CDP-diacylglycerol. Fifth, CDP-diacylglycerol--glycerol-3-phosphate 3-phosphatidyltransferase synthesizes phosphatidylglycerophosphate (PGP). Sixth, phosphatidylglycerophosphatase and protein-tyrosine phosphatase dephosphorylates PGP to form phosphatidylglycerol (PG). Last, cardiolipin synthase catalyzes the synthesis of cardiolipin by transferring a phosphatidyl group from a second CDP-diacylglycerol to PG. It requires a divalent metal cation cofactor.

References
PMID 3027100, PMID 3755721, PMID 3015943, PMID 1721057, PMID 16682971, PMID 16141072